EMBL GEMs Afipia birgiae 34632: Glycine, serine, alanine, and threonine metabolism
Organism: Afipia birgiae 34632
3 reactions and 3 genes.
The model file names no subsystems; reactions are grouped by the subsystem or pathway that their identifiers have in BiGG, VMH, KEGG or MetaCyc, so a group may be only a fragment of its pathway.

- L-Homoserine + NAD+ ⇌ L-Aspartate 4-semialdehyde + H+ + NADH in the cytosol. HSDx (EC 1.1.1.3), encoded by WP_019197236.1.
- L-Allo-threonine → Acetaldehyde + Glycine in the cytosol. L-allo-Threonine Aldolase (EC 4.1.2.5), encoded by WP_019196806.1 or WP_040427051.1.
- L-Threonine → Acetaldehyde + Glycine in the cytosol. Threonine aldolase (EC 4.1.2.5), encoded by WP_019196806.1 or WP_040427051.1.